filtered-Reactions.tbl (DriesClose/Validation-PaRMMoSaHN): glutathione degradation (DUG pathway-yeast)
Organism: an organism or community that the file does not name
12 reactions and 2 genes.

1. L-cysteinylglycine dipeptidase (rxn00650_c0), EC 3.4.11.1, 3.4.1.1
   H2O + Cys-Gly → Glycine + L-Cysteine  (cytosol)
   Genes: EGBHEG_04960 or EGBHEG_25265
   KEGG R00899; MetaNetX MNXR95828

2. Nalpha-(beta-alanyl)-L-histidine hydrolase (rxn00865_c0), EC 3.4.13.18
   H2O + Carnosine ⇌ beta-Alanine + L-Histidine  (cytosol)
   Genes: EGBHEG_25265
   KEGG R01166; MetaNetX MNXR106849

3. alpha-Aminobutyryl histidine hydrolase (rxn01464_c0), EC 3.4.13.18
   H2O + Homocarnosine ⇌ L-Histidine + GABA  (cytosol)
   Genes: EGBHEG_25265
   KEGG R01992; MetaNetX MNXR95133

4. L-alanyl-gamma-L-glutamate peptidase (rxn08775_c0), EC 3.4.13.18
   H2O + L-alanine-L-glutamate ⇌ L-Glutamate + L-Alanine  (cytosol)
   Genes: EGBHEG_25265
   MetaNetX MNXR101011

5. aminopeptidase (rxn12633_c0), EC 3.4.13.18
   H2O + ala-L-asp-L → L-Aspartate + L-Alanine  (cytosol)
   Genes: EGBHEG_25265
   MetaNetX MNXR123344

6. aminopeptidase (rxn12635_c0), EC 3.4.13.18
   H2O + Gly-Met → L-Methionine + Glycine  (cytosol)
   Genes: EGBHEG_25265
   MetaNetX MNXR123343

7. aminopeptidase (rxn12637_c0), EC 3.4.13.18
   H2O + gly-asp-L → L-Aspartate + Glycine  (cytosol)
   Genes: EGBHEG_25265
   MetaNetX MNXR123354

8. aminopeptidase (rxn12639_c0), EC 3.4.13.18
   H2O + Ala-Gln → L-Glutamine + L-Alanine  (cytosol)
   Genes: EGBHEG_25265
   MetaNetX MNXR123345

9. aminopeptidase (rxn12641_c0), EC 3.4.13.18
   H2O + L-alanylglycine → L-Alanine + Glycine  (cytosol)
   Genes: EGBHEG_25265
   MetaNetX MNXR123346

10. aminopeptidase (rxn12642_c0), EC 3.4.13.18
   H2O + Ala-His → L-Alanine + L-Histidine  (cytosol)
   Genes: EGBHEG_25265
   MetaNetX MNXR123347

11. aminopeptidase (rxn12643_c0), EC 3.4.13.18
   H2O + Ala-Leu → L-Alanine + L-Leucine  (cytosol)
   Genes: EGBHEG_25265
   MetaNetX MNXR123348

12. aminopeptidase (rxn12646_c0), EC 3.4.13.18
   H2O + Gly-Gln → L-Glutamine + Glycine  (cytosol)
   Genes: EGBHEG_25265
   MetaNetX MNXR123351